Mus musculus (BaloniLab/iMiceBrain): Transport, endoplasmic reticular
Organism: Mus musculus
146 reactions and 16 genes.

- 5Alpha-Dihydrotestosterone Glucuronide [cytoplasm] <-> 5Alpha-Dihydrotestosterone Glucuronide [endoplasmic_reticulum]. Glucuronidated compound transport, no gene assigned.
- 17Beta-Hydroxy-5Alpha-Androstan-3-One [endoplasmic_reticulum] <-> 17Beta-Hydroxy-5Alpha-Androstan-3-One [cytoplasm]. 5 alpha dihydrotesterone intracellular transport, no gene assigned.
- Cholesta-5,7-Dien-3Beta-Ol [endoplasmic_reticulum] <-> Cholesta-5,7-Dien-3Beta-Ol [cytoplasm]. Cholesterol precursor intracellular transport, no gene assigned.
- Acetyl Coenzyme A [cytoplasm] <-> Acetyl Coenzyme A [endoplasmic_reticulum]. Acetyl-coa transport, encoded by Slc33a1.
- 3Alpha-Hydroxy-5Beta-Androstan-17-One 3-Glucosiduronic Acid [cytoplasm] <-> 3Alpha-Hydroxy-5Beta-Androstan-17-One 3-Glucosiduronic Acid [endoplasmic_reticulum]. Glucuronidated compound transport, no gene assigned.
- Androsterone 3-Glucosiduronic Acid [cytoplasm] <-> Androsterone 3-Glucosiduronic Acid [endoplasmic_reticulum]. Glucuronidated compound transport (ER), no gene assigned.
- Androsterone [endoplasmic_reticulum] <-> Androsterone [cytoplasm]. Androsterone intracellular transport, no gene assigned.
- Arachidonate [cytoplasm] <-> Arachidonate [endoplasmic_reticulum]. Intracellular transport, no gene assigned.
- ATP [cytoplasm] + ADP [endoplasmic_reticulum] <-> ADP [cytoplasm] + ATP [endoplasmic_reticulum]. ADP/ATP transporter, endoplasmic reticulum (EC 2.7.4.6), no gene assigned.
- ATP [cytoplasm] + AMP [endoplasmic_reticulum] <-> AMP [cytoplasm] + ATP [endoplasmic_reticulum]. AMP/ATP transporter, endoplasmic reticulum, no gene assigned.
- Mono(Glucosyluronic Acid)Bilirubin [cytoplasm] <-> Mono(Glucosyluronic Acid)Bilirubin [endoplasmic_reticulum]. Glucuronidated compound transport, no gene assigned.
- Bilirubin [cytoplasm] <-> Bilirubin [endoplasmic_reticulum]. Lipid, flip-flop intracellular transport, no gene assigned.
- Sodium [cytoplasm] + Bilirubin [cytoplasm] <-> Bilirubin [endoplasmic_reticulum] + Sodium [endoplasmic_reticulum]. Resistance-Nodulation-Cell Division (RND) TCDB:2.A.65.1.1, encoded by Cp.
- Orthophosphate [cytoplasm] + Diphosphate [cytoplasm] + Carbamoyl Phosphate [cytoplasm] <-> Carbamoyl Phosphate [endoplasmic_reticulum] + Orthophosphate [endoplasmic_reticulum] + Diphosphate [endoplasmic_reticulum]. Carbamoyl phosphate transport, endoplasmic reticulum, no gene assigned.
- N-Acylsphingosine [cytoplasm] <-> N-Acylsphingosine [endoplasmic_reticulum]. Ceramide transport protein, encoded by Cert1.
- D-Glucosyl-N-Acylsphingosine [cytoplasm] <-> D-Glucosyl-N-Acylsphingosine [endoplasmic_reticulum]. Ceramide transport protein, encoded by Cert1.
- Choline [endoplasmic_reticulum] <-> Choline [cytoplasm]. Choline intracellular transport, no gene assigned.
- CO2 [cytoplasm] <-> CO2 [endoplasmic_reticulum]. CO2 endoplasmic reticular transport via diffusion, no gene assigned.
- Cortisol [cytoplasm] <-> Cortisol [endoplasmic_reticulum]. Cortisol intracellular transport, no gene assigned.
- Diglyceride [endoplasmic_reticulum] -> Diglyceride [cytoplasm]. Diacylglycerol ER export, no gene assigned.
- 3Beta-Hydroxyandrost-5-En-17-One [endoplasmic_reticulum] <-> 3Beta-Hydroxyandrost-5-En-17-One [cytoplasm]. Dehydroepiandrosterone transport, no gene assigned.
- Hydroxylated Ebastine [endoplasmic_reticulum] <-> Hydroxylated Ebastine [cytoplasm]. Xenobiotic transport, no gene assigned.
- Ebastine [endoplasmic_reticulum] <-> Ebastine [cytoplasm]. Xenobiotic transport, no gene assigned.
- Estradiol [endoplasmic_reticulum] <-> Estradiol [cytoplasm]. Estradiol intracellular transport, no gene assigned.
- 16-Glucuronide-Estriol [cytoplasm] <-> 16-Glucuronide-Estriol [endoplasmic_reticulum]. Glucuronidated compound transport, no gene assigned.
- Estriol [endoplasmic_reticulum] <-> Estriol [cytoplasm]. Estriol intracellular transport, no gene assigned.
- Estrone [endoplasmic_reticulum] <-> Estrone [cytoplasm]. Estrone intracellular transport, no gene assigned.
- FADH2 [cytoplasm] -> FADH2 [endoplasmic_reticulum]. FADH2 transporter, endoplasmic reticulum, no gene assigned.
- FAD [endoplasmic_reticulum] -> FAD [cytoplasm]. FAD transporter, endoplasmic reticulum, no gene assigned.
- Formate [cytoplasm] <-> Formate [endoplasmic_reticulum]. FOR transporter, endoplasmic reticulum, no gene assigned.
- D-Glucose 6-Phosphate [cytoplasm] <-> D-Glucose 6-Phosphate [endoplasmic_reticulum]. Glucose 6 phosphate endoplasmic reticular transport via diffusion, encoded by Slc37a4.
- Glucosaminyl-Acylphosphatidylinositol [cytoplasm] -> Glucosaminyl-Acylphosphatidylinositol [endoplasmic_reticulum]. Glucosaminyl-acylphosphatidylinositol ER flippase, no gene assigned.
- D-Glucurono-6,3-Lactone [cytoplasm] <-> D-Glucurono-6,3-Lactone [endoplasmic_reticulum]. D-glucurono-6,3-lactone transport, endoplasmic reticulum, no gene assigned.
- D-Glucose [cytoplasm] <-> D-Glucose [endoplasmic_reticulum]. Glucose transport, endoplasmic reticulum, no gene assigned.
- L-Glutamate [cytoplasm] <-> L-Glutamate [endoplasmic_reticulum]. Intracellular transport, no gene assigned.
- Reduced Glutathione [cytoplasm] <-> Reduced Glutathione [endoplasmic_reticulum]. Glutathione transport via diffusion, no gene assigned.
- H2O [cytoplasm] <-> H2O [endoplasmic_reticulum]. H2O endoplasmic reticulum transport, no gene assigned.
- Hexadecanoate (N-C16:0) [endoplasmic_reticulum] -> Hexadecanoate (N-C16:0) [cytoplasm]. Palmitate ER export, no gene assigned.
- 4-Hydroxyestradiol [cytoplasm] <-> 4-Hydroxyestradiol [endoplasmic_reticulum]. Hydroxylated estrogen derivative transport, no gene assigned.
- H+ [cytoplasm] <-> H+ [endoplasmic_reticulum]. H transporter, endoplasmic reticulum, no gene assigned.
- Leukotriene A4 [cytoplasm] <-> Leukotriene A4 [endoplasmic_reticulum]. Leukotriene intracellular transport, no gene assigned.
- Leukotriene B4 [cytoplasm] <-> Leukotriene B4 [endoplasmic_reticulum]. Leukotriene intracellular transport, no gene assigned.
- Leukotriene D4 [cytoplasm] <-> Leukotriene D4 [endoplasmic_reticulum]. Leukotriene intracellular transport, no gene assigned.
- NADH [cytoplasm] -> NADH [endoplasmic_reticulum]. NADH transporter, endoplasmic reticulum, no gene assigned.
- NADPH [cytoplasm] -> NADPH [endoplasmic_reticulum]. NADPH transporter, endoplasmic reticulum, no gene assigned.
- NADP+ [endoplasmic_reticulum] -> NADP+ [cytoplasm]. NADP transporter, endoplasmic reticulum, no gene assigned.
- NAD+ [endoplasmic_reticulum] -> NAD+ [cytoplasm]. NAD transporter, endoplasmic reticulum, no gene assigned.
- Oxygen [cytoplasm] <-> Oxygen [endoplasmic_reticulum]. O2  transport  endoplasmic reticulum, no gene assigned.
- Phosphatidylcholine [cytoplasm] <-> Phosphatidylcholine [endoplasmic_reticulum]. Phosphatidylcholine scramblase, no gene assigned.
- Orthophosphate [endoplasmic_reticulum] <-> Orthophosphate [cytoplasm]. Phosphate transport, endoplasmic reticulum, encoded by Slc37a4.
- Diphosphate [cytoplasm] <-> Diphosphate [endoplasmic_reticulum]. Diphosphate transporter, endoplasmic reticulum, no gene assigned.
- Retinoyl Glucuronide [endoplasmic_reticulum] -> Retinoyl Glucuronide [cytoplasm]. Retinoyl glucuronide efflux from ER, no gene assigned.
- (2S,3R)-2-Azaniumyl-3-Hydroxyoctadecyl Phosphate [cytoplasm] <-> (2S,3R)-2-Azaniumyl-3-Hydroxyoctadecyl Phosphate [endoplasmic_reticulum]. Sphinganine 1 phosphate endoplasmic reticular transport, no gene assigned.
- Sphinganine [endoplasmic_reticulum] <-> Sphinganine [cytoplasm]. Sphinganine intracellular transport, no gene assigned.
- Sphingosine [cytoplasm] <-> Sphingosine [endoplasmic_reticulum]. Sphingosine intracellular transport, no gene assigned.
- Sphingosine 1-Phosphate [cytoplasm] <-> Sphingosine 1-Phosphate [endoplasmic_reticulum]. Sphingosine-1-phosphate transport, no gene assigned.
- Testosterone 3-Glucosiduronic Acid [cytoplasm] <-> Testosterone 3-Glucosiduronic Acid [endoplasmic_reticulum]. Glucuronidated compound transport, no gene assigned.
- Testosterone [endoplasmic_reticulum] <-> Testosterone [cytoplasm]. Testosterone intracellular transport, no gene assigned.
- Thromboxane A2 [cytoplasm] <-> Thromboxane A2 [endoplasmic_reticulum]. Thromboxane A2 intracellular transport, no gene assigned.
- 7Alpha-Hydroxycholest-4-En-3-One [cytoplasm] <-> 7Alpha-Hydroxycholest-4-En-3-One [endoplasmic_reticulum]. Lipid, flip-flop intracellular transport, no gene assigned.
- (24S)-7Alpha,24-Dihydroxycholesterol [endoplasmic_reticulum] <-> (24S)-7Alpha,24-Dihydroxycholesterol [cytoplasm]. 24 trihydroxy cholesterol transport, no gene assigned.
- 7Alpha,25-Dihydroxycholesterol [endoplasmic_reticulum] <-> 7Alpha,25-Dihydroxycholesterol [cytoplasm]. 25 trihydroxy cholesterol transport, no gene assigned.
- 7Alpha,27-Dihydroxycholesterol [endoplasmic_reticulum] <-> 7Alpha,27-Dihydroxycholesterol [cytoplasm]. 27 trihydroxy cholesterol transport, no gene assigned.
- Myo-Inositol [cytoplasm] -> Myo-Inositol [endoplasmic_reticulum]. Transport reaction, no gene assigned.
- Alpha-D-Ribose 5-Phosphate [cytoplasm] <-> Alpha-D-Ribose 5-Phosphate [endoplasmic_reticulum]. Free diffusion, no gene assigned.
- D-Ribulose 5-Phosphate [cytoplasm] <-> D-Ribulose 5-Phosphate [endoplasmic_reticulum]. Free diffusion, no gene assigned.
- N-Acetyl-D-Mannosamine [endoplasmic_reticulum] -> N-Acetyl-D-Mannosamine [extracellular]. Postulated transport reaction, no gene assigned.
- Cholate [cytoplasm] <-> Cholate [endoplasmic_reticulum]. Active transport, no gene assigned.
- Stearidonic Acid C18:4, N-3 [lysosome] -> Stearidonic Acid C18:4, N-3 [endoplasmic_reticulum]. Solute carrier family 27 (fatty acid transporter), member 5 TCDB:4.C.1.1.5 TCDB:4.C.1.1.8, encoded by Slc27a5.
- L-Carnitine [endoplasmic_reticulum] + Stearidonic Acid C18:4, N-3 [cytoplasm] <-> L-Carnitine [cytoplasm] + Stearidonic Acid C18:4, N-3 [endoplasmic_reticulum]. Utilized transport, no gene assigned.
- L-Carnitine [cytoplasm] <-> L-Carnitine [endoplasmic_reticulum]. Active transport, no gene assigned.
- L-Carnitine [cytoplasm] + O-Acetylcarnitine [endoplasmic_reticulum] <-> O-Acetylcarnitine [cytoplasm] + L-Carnitine [endoplasmic_reticulum]. Mitochondrial Carrier (MC) TCDB:2.A.29.8.3, encoded by Slc25a20.
- L-Carnitine [endoplasmic_reticulum] + Hexadecenoate (N-C16:1) [cytoplasm] <-> L-Carnitine [cytoplasm] + Hexadecenoate (N-C16:1) [endoplasmic_reticulum]. Utilized transport, no gene assigned.
- L-Carnitine [cytoplasm] + Palmitoleoyl-Carnitine [endoplasmic_reticulum] -> Palmitoleoyl-Carnitine [cytoplasm] + L-Carnitine [endoplasmic_reticulum]. Facilitated diffusion, no gene assigned.
- L-Carnitine [cytoplasm] + O-Octadecanoyl-R-Carnitine [endoplasmic_reticulum] <-> O-Octadecanoyl-R-Carnitine [cytoplasm] + L-Carnitine [endoplasmic_reticulum]. HMR 2817, encoded by Slc22a5.
- CoA + O-Octadecanoyl-R-Carnitine <-> L-Carnitine + Stearoyl Coenzyme A (N-C18:0 Coenzyme A) in the endoplasmic_reticulum. Carnitine O-Acetyltransferase, encoded by Crat.
- L-Carnitine [cytoplasm] + L-Oleoylcarnitine [endoplasmic_reticulum] <-> L-Oleoylcarnitine [cytoplasm] + L-Carnitine [endoplasmic_reticulum]. HMR 2821, encoded by Slc22a5.
- CoA + L-Oleoylcarnitine <-> L-Carnitine + Octadecenoyl Coenzyme A (N-C18:1 Coenzyme A) in the endoplasmic_reticulum. Carnitine O-Acetyltransferase, encoded by Crat.
- L-Carnitine [cytoplasm] + Docosanoylcarnitine [endoplasmic_reticulum] <-> L-Carnitine [endoplasmic_reticulum] + Docosanoylcarnitine [cytoplasm]. HMR 2851, encoded by Slc22a5.
- CoA + Docosanoylcarnitine <-> L-Carnitine + Docosanoyl Coenzyme A in the endoplasmic_reticulum. Carnitine O-Acetyltransferase, encoded by Crat.
- L-Carnitine [cytoplasm] + Octadecatrienoylcarnitine [endoplasmic_reticulum] <-> L-Carnitine [endoplasmic_reticulum] + Octadecatrienoylcarnitine [cytoplasm]. HMR 2857, encoded by Slc22a5.
- CoA + Octadecatrienoylcarnitine <-> L-Carnitine + Alpha-Linolenoyl Coenzyme A in the endoplasmic_reticulum. Carnitine O-Acetyltransferase, encoded by Crat.
- L-Carnitine [endoplasmic_reticulum] + 6Z,9Z,12Z,15Z-Octadecatetraenoylcarnitine [cytoplasm] <-> L-Carnitine [cytoplasm] + 6Z,9Z,12Z,15Z-Octadecatetraenoylcarnitine [endoplasmic_reticulum]. HMR 2861, encoded by Slc22a5.
- L-Carnitine [cytoplasm] + Linoleyl Carnitine [endoplasmic_reticulum] -> L-Carnitine [endoplasmic_reticulum] + Linoleyl Carnitine [cytoplasm]. Facilitated diffusion, no gene assigned.
- L-Carnitine + Stearidonoyl Coenzyme A <-> CoA + 6Z,9Z,12Z,15Z-Octadecatetraenoylcarnitine in the endoplasmic_reticulum. Carnitine O-Acetyltransferase, encoded by Crat.
- L-Carnitine [endoplasmic_reticulum] + 5Z,8Z,11Z,14Z,17Z-Eicosapentaenoylcarnitine [cytoplasm] <-> L-Carnitine [cytoplasm] + 5Z,8Z,11Z,14Z,17Z-Eicosapentaenoylcarnitine [endoplasmic_reticulum]. HMR 2865, encoded by Slc22a5.
- L-Carnitine [cytoplasm] + Gamma-Linolenate [endoplasmic_reticulum] -> L-Carnitine [endoplasmic_reticulum] + Gamma-Linolenate [cytoplasm]. Utilized transport, no gene assigned.
- L-Carnitine + Eicosa-5,8,11,14,17-All-Cis-Pentaenoyl Coenzyme A <-> CoA + 5Z,8Z,11Z,14Z,17Z-Eicosapentaenoylcarnitine in the endoplasmic_reticulum. Carnitine O-Acetyltransferase, encoded by Crat.
- L-Carnitine [cytoplasm] + Gamma-Linolenoylcarnitine [endoplasmic_reticulum] <-> L-Carnitine [endoplasmic_reticulum] + Gamma-Linolenoylcarnitine [cytoplasm]. HMR 2884, encoded by Slc22a5.
- CoA + Gamma-Linolenoylcarnitine <-> L-Carnitine + Gamma-Linolenoyl Coenzyme A in the endoplasmic_reticulum. Carnitine O-Acetyltransferase, encoded by Crat.
- L-Carnitine [cytoplasm] + 8Z,11Z,14Z-Eicosatrienoylcarnitine [endoplasmic_reticulum] <-> L-Carnitine [endoplasmic_reticulum] + 8Z,11Z,14Z-Eicosatrienoylcarnitine [cytoplasm]. HMR 2888, encoded by Slc22a5.
- CoA + 8Z,11Z,14Z-Eicosatrienoylcarnitine <-> L-Carnitine + Dihomo-Gamma-Linolenyl Coenzyme A in the endoplasmic_reticulum. Carnitine O-Acetyltransferase, encoded by Crat.
- L-Carnitine [cytoplasm] + Dihomo-Gamma-Linolenate [endoplasmic_reticulum] -> L-Carnitine [endoplasmic_reticulum] + Dihomo-Gamma-Linolenate [cytoplasm]. Utilized transport, no gene assigned.
- Chenodeoxycholate [cytoplasm] <-> Chenodeoxycholate [endoplasmic_reticulum]. Facilitated diffusion, no gene assigned.
- 3Alpha,7Alpha-Dihydroxy-5Beta-Cholestanate [cytoplasm] -> 3Alpha,7Alpha-Dihydroxy-5Beta-Cholestanate [endoplasmic_reticulum]. Transport reaction, no gene assigned.
- 3Alpha,7Alpha,12Alpha-Trihydroxy-5Beta-Cholestanoate [cytoplasm] -> 3Alpha,7Alpha,12Alpha-Trihydroxy-5Beta-Cholestanoate [endoplasmic_reticulum]. Transport reaction, no gene assigned.
- Chenodeoxycholoyl Coenzyme A [endoplasmic_reticulum] <-> Chenodeoxycholoyl Coenzyme A [cytoplasm]. Transport reaction, no gene assigned.
- Hexadecenoate (N-C16:1) [lysosome] -> Hexadecenoate (N-C16:1) [endoplasmic_reticulum]. Vesicular transport, no gene assigned.
- Linoleic Coenzyme A [cytoplasm] <-> Linoleic Coenzyme A [endoplasmic_reticulum]. Transport reaction, no gene assigned.
- Orthophosphate [endoplasmic_reticulum] + D-Glucose 6-Phosphate [cytoplasm] -> Orthophosphate [cytoplasm] + D-Glucose 6-Phosphate [endoplasmic_reticulum]. Glucose 6-phosphate, inorganic phosphate antiport, endoplasmic reticular transport, encoded by Slc37a4.
- H2O [cytoplasm] + ATP [cytoplasm] + Sulfotaurolithocholate [cytoplasm] -> ADP [cytoplasm] + H+ [cytoplasm] + Orthophosphate [cytoplasm] + Sulfotaurolithocholate [extracellular]. ATP-binding Cassette (ABC) TCDB:3.A.1.208.8, encoded by Abcc1.
- Orthophosphate [cytoplasm] + Sodium [cytoplasm] <-> Orthophosphate [endoplasmic_reticulum] + Sodium [endoplasmic_reticulum]. Utilized transport, no gene assigned.
- Diphosphate [cytoplasm] + Orthophosphate [endoplasmic_reticulum] <-> Orthophosphate [cytoplasm] + Diphosphate [endoplasmic_reticulum]. Utilized transport, no gene assigned.
- 2 Octadecenoate (N-C18:1) [cytoplasm] <-> 2 Octadecenoate (N-C18:1) [endoplasmic_reticulum]. Transport of octadecenoyl coA into the enterocytes, encoded by Fabp1.
- 2 Phosphatidylethanolamine [cytoplasm] <-> 2 Phosphatidylethanolamine [endoplasmic_reticulum]. Transport of Lysophosphatidylethanolamine, encoded by Fabp1.
- 2 Palmitoyl Coenzyme A (N-C16:0 Coenzyme A) [cytoplasm] <-> 2 Palmitoyl Coenzyme A (N-C16:0 Coenzyme A) [endoplasmic_reticulum]. Transport of Palmitoyl Coenzyme A, encoded by Fabp1.
- Cholesterol [endoplasmic_reticulum] <-> Cholesterol [cytoplasm]. Transport of cholesterol into the cytosol, no gene assigned.
- Farnesyl Diphosphate [cytoplasm] <-> Farnesyl Diphosphate [endoplasmic_reticulum]. Transport of Farnesyl diphosphate into the endoplasmic reticulum, no gene assigned.
- Cortisone [endoplasmic_reticulum] <-> Cortisone [cytoplasm]. Intracellular Transport of Cortisone, no gene assigned.
- ATP [endoplasmic_reticulum] + H2O [endoplasmic_reticulum] + W-Hydroxyl Arachidonic Acid [endoplasmic_reticulum] -> ADP [endoplasmic_reticulum] + H+ [endoplasmic_reticulum] + Orthophosphate [endoplasmic_reticulum] + W-Hydroxyl Arachidonic Acid [cytoplasm]. Transport of W-Hydroxyl Arachidonic Acid, Intracellular, no gene assigned.
- Prostaglandin E2 [endoplasmic_reticulum] <-> Prostaglandin E2 [cytoplasm]. Transport of Prostaglandin E2, Endoplasmatic Reticulum, no gene assigned.
- 5Alpha-Cholest-7-En-3Beta-Ol [cytoplasm] <-> 5Alpha-Cholest-7-En-3Beta-Ol [endoplasmic_reticulum]. Transport of 5Alpha-Cholest-7-En-3Beta-Ol, Endoplasmatic Reticulum, no gene assigned.
- ATP [endoplasmic_reticulum] + H2O [endoplasmic_reticulum] + 15R-Hydroxy-5Z,8Z,11Z,13E,17Z-Eicosapentaenoic Acid [endoplasmic_reticulum] -> ADP [endoplasmic_reticulum] + H+ [endoplasmic_reticulum] + Orthophosphate [endoplasmic_reticulum] + 15R-Hydroxy-5Z,8Z,11Z,13E,17Z-Eicosapentaenoic Acid [cytoplasm]. Transport of 15(R)-HEPE, Endoplasmatic Reticulum, Active Transport, no gene assigned.
- ATP [endoplasmic_reticulum] + H2O [endoplasmic_reticulum] + 18 Hydroxy Arachidonic Acid [endoplasmic_reticulum] -> ADP [endoplasmic_reticulum] + H+ [endoplasmic_reticulum] + Orthophosphate [endoplasmic_reticulum] + 18 Hydroxy Arachidonic Acid [cytoplasm]. Transport of 18 Hydroxy Arachidonic Acid, Endoplasmatic Reticulum, Active Transport, no gene assigned.
- H2O [cytoplasm] + ATP [cytoplasm] + 16Alpha-Hydroxydehydroepiandrosterone [endoplasmic_reticulum] -> ADP [cytoplasm] + H+ [cytoplasm] + Orthophosphate [cytoplasm] + 16Alpha-Hydroxydehydroepiandrosterone [cytoplasm]. Transport of 16Alpha-Hydroxydehydroepiandrosterone, Endoplasmatic Reticulum, no gene assigned.
- H2O [cytoplasm] + ATP [cytoplasm] + 5Alpha-Androstane-3,17-Dione [endoplasmic_reticulum] -> ADP [cytoplasm] + H+ [cytoplasm] + Orthophosphate [cytoplasm] + 5Alpha-Androstane-3,17-Dione [cytoplasm]. Transport of 5Alpha-Androstane-3, 17-Dione, Endoplasmatic Reticulum, no gene assigned.
- Cholest-5-En-3Beta-Yl Hexadecanoate [endoplasmic_reticulum] -> Cholest-5-En-3Beta-Yl Hexadecanoate [cytoplasm]. Transport of Cholesterol-Ester-Palm, Endoplasmatic Reticulum, within Lipoproteins, no gene assigned.
- (24S)-24-Hydroxycholesterol [endoplasmic_reticulum] -> (24S)-24-Hydroxycholesterol [cytoplasm]. Transport of (24S)-24-Hydroxycholesterol, Endoplasmatic Reticulum, within Lipoproteins, no gene assigned.
- Desmosterol [endoplasmic_reticulum] -> Desmosterol [cytoplasm]. Transport of Desmosterol, Endoplasmatic Reticulum, within Lipoproteins, no gene assigned.
- Lanosterol [endoplasmic_reticulum] -> Lanosterol [cytoplasm]. Transport of Lanosterol, Endoplasmic Reticulum, no gene assigned.
- Ammonium [cytoplasm] <-> Ammonium [endoplasmic_reticulum]. Ammonia Er Transport, Diffusion, no gene assigned.
- Phytoceramide [cytoplasm] -> Phytoceramide [endoplasmic_reticulum]. Phytoceramide Transport, Endoplasmatic Reticulum, no gene assigned.
- Dihydroceramide [cytoplasm] -> Dihydroceramide [endoplasmic_reticulum]. Dihydroceramide Transport, Endoplasmatic Reticulum, no gene assigned.
- Phytosphingosine [endoplasmic_reticulum] -> Phytosphingosine [cytoplasm]. Phytosphingosine Transport, from Er to Cytosol (Flippase?), no gene assigned.
- D-Galactosyl-N-Acylsphingosine [cytoplasm] <-> D-Galactosyl-N-Acylsphingosine [endoplasmic_reticulum]. Galactocerebroside Intracellular Transport, no gene assigned.
- R Total [cytoplasm] <-> R Total [endoplasmic_reticulum]. Fatty Acid Intracellular Transport, no gene assigned.
- Cholesterol Ester [cytoplasm] <-> Cholesterol Ester [endoplasmic_reticulum]. HMR 0020, no gene assigned.
- 1-Phosphatidyl-1D-Myo-Inositol [cytoplasm] <-> 1-Phosphatidyl-1D-Myo-Inositol [endoplasmic_reticulum]. HMR 0467, no gene assigned.
- Prostaglandin-G2 [cytoplasm] <-> Prostaglandin-G2 [endoplasmic_reticulum]. HMR 1306, no gene assigned.
- Prostaglandin H2 [cytoplasm] <-> Prostaglandin H2 [endoplasmic_reticulum]. HMR 1311, no gene assigned.
- 9S,11,15S-Trihydroxy-Thromboxa-5Z,13E-Dien-1-Oic Acid [cytoplasm] <-> 9S,11,15S-Trihydroxy-Thromboxa-5Z,13E-Dien-1-Oic Acid [endoplasmic_reticulum]. HMR 1316, no gene assigned.
- Prostaglandin D2 [cytoplasm] <-> Prostaglandin D2 [endoplasmic_reticulum]. HMR 1331, no gene assigned.
- 2 H+ [cytoplasm] + Prostaglandin G1 [cytoplasm] <-> H2O [endoplasmic_reticulum] + Prostaglandin H1 [cytoplasm]. Prostaglandin-Endoperoxide Synthase, encoded by Ptgs2 or Ptgs1.
- (25R)-3Alpha,7Alpha,12Alpha-Trihydroxy-5Beta-Cholestan-26-Oyl Coenzyme A [cytoplasm] <-> (25R)-3Alpha,7Alpha,12Alpha-Trihydroxy-5Beta-Cholestan-26-Oyl Coenzyme A [endoplasmic_reticulum]. 7Alpha-Hydroxycholest-4-En-3-One 12Alpha-Hydroxylase, encoded by Cyp8b1.
- Timnodonic Acid C20:5, N-3 [cytoplasm] <-> Timnodonic Acid C20:5, N-3 [endoplasmic_reticulum]. HMR 2569, no gene assigned.
- 6-Phospho-D-Gluconate [cytoplasm] <-> 6-Phospho-D-Gluconate [endoplasmic_reticulum]. HMR 3953, no gene assigned.
- Retinol [cytoplasm] <-> Retinol [endoplasmic_reticulum]. HMR 6629, no gene assigned.
- Dolichyl Phosphate [endoplasmic_reticulum] -> Dolichyl Phosphate [cytoplasm]. HMR 7257, no gene assigned.
- 3Alpha-Hydroxy-5Beta-Androstan-17-One [cytoplasm] <-> 3Alpha-Hydroxy-5Beta-Androstan-17-One [endoplasmic_reticulum]. HMR 9177, no gene assigned.
- 1,2-Diacylglycerol-Ld-Pe-Pool [endoplasmic_reticulum] -> 1,2-Diacylglycerol-Ld-Pe-Pool [cytoplasm]. HMR 9625, no gene assigned.
- Galactosyl Glucosyl Ceramide [endoplasmic_reticulum] <-> Galactosyl Glucosyl Ceramide [cytoplasm]. HMR 9627, no gene assigned.
- Uridine-5'-Monophosphate [cytoplasm] + Uridine-5'-Diphosphate-Glucuronate [endoplasmic_reticulum] <-> Uridine-5'-Diphosphate-Glucuronate [cytoplasm] + Uridine-5'-Monophosphate [endoplasmic_reticulum]. UDPGlcA endoplasmic reticulum transport via UMP antiport, encoded by Slc35d1.
- Uridine-5'-Diphosphate-Glucose [cytoplasm] + Uridine-5'-Monophosphate [endoplasmic_reticulum] <-> Uridine-5'-Monophosphate [cytoplasm] + Uridine-5'-Diphosphate-Glucose [endoplasmic_reticulum]. UDP-Glc endoplasmic reticulum transport via CMP antiport, no gene assigned.
- Uridine-5'-Monophosphate [endoplasmic_reticulum] + Uridine-5'-Diphosphate-Alpha-D-Xylose [cytoplasm] <-> Uridine-5'-Monophosphate [cytoplasm] + Uridine-5'-Diphosphate-Alpha-D-Xylose [endoplasmic_reticulum]. UDP-Xyl endoplasmic reticular transport via CMP antiport, no gene assigned.
- Uridine-5'-Diphosphate-N-Acetyl-Alpha-D-Glucosamine [cytoplasm] + Uridine-5'-Monophosphate [endoplasmic_reticulum] -> Uridine-5'-Monophosphate [cytoplasm] + Uridine-5'-Diphosphate-N-Acetyl-Alpha-D-Glucosamine [endoplasmic_reticulum]. Drug/Metabolite Transporter (DMT) TCDB:2.A.7.12.7, encoded by Slc35a3.
- Uridine-5'-Diphosphate-D-Galactose [cytoplasm] + Uridine-5'-Monophosphate [endoplasmic_reticulum] -> Uridine-5'-Monophosphate [cytoplasm] + Uridine-5'-Diphosphate-D-Galactose [endoplasmic_reticulum]. HMR 6385, encoded by Slc35a2.